Reactions with no subsystem in Homo sapiens (part 10 of 11)
Subsystem of ecModel_batch (SysBioChalmers/EnzymeConstrained_humanModels), a genome-scale metabolic model of Homo sapiens. It holds 3253 reactions and 2690 genes.

2910. draw_prot_Q9NRF8
   65.6769 prot_pool → prot_Q9NRF8  (extracellular)
   Genes: CTPS2

2911. draw_prot_Q9NRF9
   16.8593 prot_pool → prot_Q9NRF9  (extracellular)
   Genes: POLE3

2912. draw_prot_Q9NRH2
   84.2756 prot_pool → prot_Q9NRH2  (extracellular)
   Genes: SNRK

2913. draw_prot_Q9NRJ5
   71.6809 prot_pool → prot_Q9NRJ5  (extracellular)
   Genes: PAPOLB

2914. draw_prot_Q9NRM7
   120.135 prot_pool → prot_Q9NRM7  (extracellular)
   Genes: LATS2

2915. draw_prot_Q9NRN7
   35.7756 prot_pool → prot_Q9NRN7  (extracellular)
   Genes: AASDHPPT

2916. draw_prot_Q9NRP7
   143.995 prot_pool → prot_Q9NRP7  (extracellular)
   Genes: STK36

2917. draw_prot_Q9NRR6
   70.2051 prot_pool → prot_Q9NRR6  (extracellular)
   Genes: INPP5E

2918. draw_prot_Q9NRW4
   20.9098 prot_pool → prot_Q9NRW4  (extracellular)
   Genes: DUSP22

2919. draw_prot_Q9NRX3
   9.96567 prot_pool → prot_Q9NRX3  (extracellular)
   Genes: COXFA4L2

2920. draw_prot_Q9NRX4
   13.8324 prot_pool → prot_Q9NRX4  (extracellular)
   Genes: PHPT1

2921. draw_prot_Q9NRZ5
   44.0208 prot_pool → prot_Q9NRZ5  (extracellular)
   Genes: AGPAT4

2922. draw_prot_Q9NRZ7
   43.3804 prot_pool → prot_Q9NRZ7  (extracellular)
   Genes: AGPAT3

2923. draw_prot_Q9NS00
   42.2023 prot_pool → prot_Q9NS00  (extracellular)
   Genes: C1GALT1

2924. draw_prot_Q9NS84
   54.2661 prot_pool → prot_Q9NS84  (extracellular)
   Genes: CHST7

2925. draw_prot_Q9NSC7
   68.5637 prot_pool → prot_Q9NSC7  (extracellular)
   Genes: ST6GALNAC1

2926. draw_prot_Q9NSD9
   66.1149 prot_pool → prot_Q9NSD9  (extracellular)
   Genes: FARSB

2927. draw_prot_Q9NSE4
   113.79 prot_pool → prot_Q9NSE4  (extracellular)
   Genes: IARS2

2928. draw_prot_Q9NST1
   52.865 prot_pool → prot_Q9NST1  (extracellular)
   Genes: PNPLA3

2929. (No3) (HMR_0003No3)
   3.10945e-08 prot_Q9NST1 + pmet_HMR_0003 → 1-acylglycerol-chylomicron pool + fatty acid-chylomicron pool  (extracellular)
   Genes: PNPLA3

2930. draw_prot_Q9NSY1
   129.17 prot_pool → prot_Q9NSY1  (extracellular)
   Genes: BMP2K

2931. draw_prot_Q9NTG7
   43.5729 prot_pool → prot_Q9NTG7  (extracellular)
   Genes: SIRT3

2932. draw_prot_Q9NTJ4
   115.834 prot_pool → prot_Q9NTJ4  (extracellular)
   Genes: MAN2C1

2933. draw_prot_Q9NTJ5
   66.9662 prot_pool → prot_Q9NTJ5  (extracellular)
   Genes: SACM1L

2934. draw_prot_Q9NUB1
   74.8561 prot_pool → prot_Q9NUB1  (extracellular)
   Genes: ACSS1

2935. draw_prot_Q9NUD9
   55.7122 prot_pool → prot_Q9NUD9  (extracellular)
   Genes: PIGV

2936. draw_prot_Q9NUE0
   42.0305 prot_pool → prot_Q9NUE0  (extracellular)
   Genes: ZDHHC18

2937. draw_prot_Q9NUI1
   30.7774 prot_pool → prot_Q9NUI1  (extracellular)
   Genes: DECR2

2938. draw_prot_Q9NUN7
   31.5511 prot_pool → prot_Q9NUN7  (extracellular)
   Genes: ACER3

2939. draw_prot_Q9NUQ2
   42.0718 prot_pool → prot_Q9NUQ2  (extracellular)
   Genes: AGPAT5

2940. draw_prot_Q9NUV7
   62.0488 prot_pool → prot_Q9NUV7  (extracellular)
   Genes: SPTLC3

2941. draw_prot_Q9NV23
   29.9308 prot_pool → prot_Q9NV23  (extracellular)
   Genes: OLAH

2942. draw_prot_Q9NVE7
   85.9901 prot_pool → prot_Q9NVE7  (extracellular)
   Genes: PANK4

2943. draw_prot_Q9NVF9
   44.7811 prot_pool → prot_Q9NVF9  (extracellular)
   Genes: ETNK2

2944. draw_prot_Q9NVH6
   49.5169 prot_pool → prot_Q9NVH6  (extracellular)
   Genes: TMLHE

2945. draw_prot_Q9NVP1
   75.4059 prot_pool → prot_Q9NVP1  (extracellular)
   Genes: DDX18

2946. draw_prot_Q9NVS9
   29.9877 prot_pool → prot_Q9NVS9  (extracellular)
   Genes: PNPO

2947. draw_prot_Q9NVU0
   79.8974 prot_pool → prot_Q9NVU0  (extracellular)
   Genes: POLR3E

2948. draw_prot_Q9NVV4
   66.171 prot_pool → prot_Q9NVV4  (extracellular)
   Genes: MTPAP

2949. draw_prot_Q9NW08
   127.784 prot_pool → prot_Q9NW08  (extracellular)
   Genes: POLR3B

2950. draw_prot_Q9NWM0
   61.8186 prot_pool → prot_Q9NWM0  (extracellular)
   Genes: SMOX

2951. draw_prot_Q9NWU1
   48.8424 prot_pool → prot_Q9NWU1  (extracellular)
   Genes: OXSM

2952. draw_prot_Q9NWW6
   23.1932 prot_pool → prot_Q9NWW6  (extracellular)
   Genes: NMRK1

2953. draw_prot_Q9NWW9
   17.3937 prot_pool → prot_Q9NWW9  (extracellular)
   Genes: PLAAT2

2954. draw_prot_Q9NWZ3
   51.5292 prot_pool → prot_Q9NWZ3  (extracellular)
   Genes: IRAK4

2955. draw_prot_Q9NWZ5
   61.1406 prot_pool → prot_Q9NWZ5  (extracellular)
   Genes: UCKL1

2956. draw_prot_Q9NX14
   17.3165 prot_pool → prot_Q9NX14  (extracellular)
   Genes: NDUFB11

2957. draw_prot_Q9NX62
   38.681 prot_pool → prot_Q9NX62  (extracellular)
   Genes: BPNT2

2958. draw_prot_Q9NXA8
   33.8806 prot_pool → prot_Q9NXA8  (extracellular)
   Genes: SIRT5

2959. draw_prot_Q9NXB9
   34.5843 prot_pool → prot_Q9NXB9  (extracellular)
   Genes: ELOVL2

2960. draw_prot_Q9NXE4
   93.351 prot_pool → prot_Q9NXE4  (extracellular)
   Genes: SMPD4

2961. draw_prot_Q9NXF8
   35.1398 prot_pool → prot_Q9NXF8  (extracellular)
   Genes: ZDHHC7

2962. draw_prot_Q9NXL9
   127.312 prot_pool → prot_Q9NXL9  (extracellular)
   Genes: MCM9

2963. draw_prot_Q9NXR7
   43.5512 prot_pool → prot_Q9NXR7  (extracellular)
   Genes: BABAM2

2964. draw_prot_Q9NXZ2
   72.8435 prot_pool → prot_Q9NXZ2  (extracellular)
   Genes: DDX43

2965. draw_prot_Q9NY28
   72.8508 prot_pool → prot_Q9NY28  (extracellular)
   Genes: GALNT8

2966. draw_prot_Q9NY57
   47.8825 prot_pool → prot_Q9NY57  (extracellular)
   Genes: STK32B

2967. draw_prot_Q9NY59
   71.0804 prot_pool → prot_Q9NY59  (extracellular)
   Genes: SMPD3

2968. draw_prot_Q9NY93
   61.5891 prot_pool → prot_Q9NY93  (extracellular)
   Genes: DDX56

2969. draw_prot_Q9NY97
   46.0215 prot_pool → prot_Q9NY97  (extracellular)
   Genes: B3GNT2

2970. draw_prot_Q9NYA1
   42.5174 prot_pool → prot_Q9NYA1  (extracellular)
   Genes: SPHK1

2971. draw_prot_Q9NYG2
   34.1701 prot_pool → prot_Q9NYG2  (extracellular)
   Genes: ZDHHC3

2972. draw_prot_Q9NYL2
   91.1542 prot_pool → prot_Q9NYL2  (extracellular)
   Genes: MAP3K20

2973. draw_prot_Q9NYL5
   54.1151 prot_pool → prot_Q9NYL5  (extracellular)
   Genes: CYP39A1

2974. draw_prot_Q9NYP7
   35.293 prot_pool → prot_Q9NYP7  (extracellular)
   Genes: ELOVL5

2975. draw_prot_Q9NYU1
   174.733 prot_pool → prot_Q9NYU1  (extracellular)
   Genes: UGGT2

2976. draw_prot_Q9NYU2
   177.188 prot_pool → prot_Q9NYU2  (extracellular)
   Genes: UGGT1

2977. draw_prot_Q9NYV4
   164.154 prot_pool → prot_Q9NYV4  (extracellular)
   Genes: CDK12

2978. draw_prot_Q9NYW8
   82.9935 prot_pool → prot_Q9NYW8  (extracellular)
   Genes: RBAK

2979. (No8) (HMR_4081No8)
   5.55556e-06 prot_Q9NYW8 + pmet_HMR_4081 → adenosine + Pi  (extracellular)
   Genes: RBAK

2980. (No8) (HMR_4450No8)
   2.86074e-07 prot_Q9NYW8 + pmet_HMR_4450 → guanosine + Pi  (extracellular)
   Genes: RBAK

2981. (No8) (HMR_4179No8)
   2.86074e-07 prot_Q9NYW8 + pmet_HMR_4179 → cytidine + Pi  (extracellular)
   Genes: RBAK

2982. draw_prot_Q9NYY3
   78.2359 prot_pool → prot_Q9NYY3  (extracellular)
   Genes: PLK2

2983. draw_prot_Q9NZ01
   36.034 prot_pool → prot_Q9NZ01  (extracellular)
   Genes: TECR

2984. draw_prot_Q9NZ20
   57.1667 prot_pool → prot_Q9NZ20  (extracellular)
   Genes: PLA2G3

2985. draw_prot_Q9NZ71
   133.682 prot_pool → prot_Q9NZ71  (extracellular)
   Genes: RTEL1

2986. draw_prot_Q9NZB8
   70.1047 prot_pool → prot_Q9NZB8  (extracellular)
   Genes: MOCS1

2987. draw_prot_Q9NZC9
   105.937 prot_pool → prot_Q9NZC9  (extracellular)
   Genes: SMARCAL1

2988. draw_prot_Q9NZJ5
   125.215 prot_pool → prot_Q9NZJ5  (extracellular)
   Genes: EIF2AK3

2989. draw_prot_Q9NZJ6
   41.0536 prot_pool → prot_Q9NZJ6  (extracellular)
   Genes: COQ3

2990. draw_prot_Q9NZJ9
   20.3058 prot_pool → prot_Q9NZJ9  (extracellular)
   Genes: NUDT4

2991. draw_prot_Q9NZK5
   58.9331 prot_pool → prot_Q9NZK5  (extracellular)
   Genes: ADA2

2992. (No1) (HMR_4482No1)
   1.54321e-06 prot_Q9NZK5 + pmet_HMR_4482 → inosine + NH3  (extracellular)
   Genes: ADA2

2993. draw_prot_Q9NZK7
   15.9885 prot_pool → prot_Q9NZK7  (extracellular)
   Genes: PLA2G2E

2994. Phospholipase A2 (No8) (PLA2_2eNo8)
   1.32749e-08 prot_Q9NZK7 + pmet_PLA2_2e → H+ + 2-lysolecithin pool + R Total 2 Position  (extracellular)
   Genes: PLA2G2E

2995. draw_prot_Q9NZL6
   86.7006 prot_pool → prot_Q9NZL6  (extracellular)
   Genes: RGL1

2996. draw_prot_Q9NZL9
   37.5515 prot_pool → prot_Q9NZL9  (extracellular)
   Genes: MAT2B

2997. draw_prot_Q9P035
   43.159 prot_pool → prot_Q9P035  (extracellular)
   Genes: HACD3

2998. draw_prot_Q9P0J0
   16.6982 prot_pool → prot_Q9P0J0  (extracellular)
   Genes: NDUFA13

2999. draw_prot_Q9P0J1
   61.0535 prot_pool → prot_Q9P0J1  (extracellular)
   Genes: PDP1

3000. draw_prot_Q9P0L0
   27.893 prot_pool → prot_Q9P0L0  (extracellular)
   Genes: VAPA

3001. draw_prot_Q9P0L2
   89.0019 prot_pool → prot_Q9P0L2  (extracellular)
   Genes: MARK1

3002. draw_prot_Q9P0Z9
   44.0655 prot_pool → prot_Q9P0Z9  (extracellular)
   Genes: PIPOX

3003. draw_prot_Q9P109
   53.0516 prot_pool → prot_Q9P109  (extracellular)
   Genes: GCNT4

3004. draw_prot_Q9P1U0
   13.9036 prot_pool → prot_Q9P1U0  (extracellular)
   Genes: POLR1H

3005. draw_prot_Q9P1W9
   34.1902 prot_pool → prot_Q9P1W9  (extracellular)
   Genes: PIM2

3006. draw_prot_Q9P1Z3
   86.0315 prot_pool → prot_Q9P1Z3  (extracellular)
   Genes: HCN3

3007. draw_prot_Q9P212
   258.712 prot_pool → prot_Q9P212  (extracellular)
   Genes: PLCE1

3008. draw_prot_Q9P241
   160.273 prot_pool → prot_Q9P241  (extracellular)
   Genes: ATP10D

3009. draw_prot_Q9P286
   80.7444 prot_pool → prot_Q9P286  (extracellular)
   Genes: PAK5

3010. draw_prot_Q9P289
   46.5283 prot_pool → prot_Q9P289  (extracellular)
   Genes: STK26

3011. draw_prot_Q9P2D1
   335.925 prot_pool → prot_Q9P2D1  (extracellular)
   Genes: CHD7

3012. draw_prot_Q9P2E5
   85.9477 prot_pool → prot_Q9P2E5  (extracellular)
   Genes: CHPF2

3013. draw_prot_Q9P2J5
   134.465 prot_pool → prot_Q9P2J5  (extracellular)
   Genes: LARS1

3014. draw_prot_Q9P2J9
   59.9776 prot_pool → prot_Q9P2J9  (extracellular)
   Genes: PDP2

3015. draw_prot_Q9P2K8
   186.909 prot_pool → prot_Q9P2K8  (extracellular)
   Genes: EIF2AK4

3016. draw_prot_Q9P2R7
   50.3168 prot_pool → prot_Q9P2R7  (extracellular)
   Genes: SUCLA2

3017. draw_prot_Q9P2T1
   37.874 prot_pool → prot_Q9P2T1  (extracellular)
   Genes: GMPR2

3018. draw_prot_Q9P2W7
   38.2557 prot_pool → prot_Q9P2W7  (extracellular)
   Genes: B3GAT1

3019. draw_prot_Q9P2X0
   10.0936 prot_pool → prot_Q9P2X0  (extracellular)
   Genes: DPM3

3020. draw_prot_Q9UBC3
   95.7502 prot_pool → prot_Q9UBC3  (extracellular)
   Genes: DNMT3B

3021. draw_prot_Q9UBD9
   25.1758 prot_pool → prot_Q9UBD9  (extracellular)
   Genes: CLCF1

3022. draw_prot_Q9UBE8
   58.2826 prot_pool → prot_Q9UBE8  (extracellular)
   Genes: NLK

3023. draw_prot_Q9UBF8
   91.3782 prot_pool → prot_Q9UBF8  (extracellular)
   Genes: PI4KB

3024. draw_prot_Q9UBK5
   9.48914 prot_pool → prot_Q9UBK5  (extracellular)
   Genes: HCST

3025. draw_prot_Q9UBL6
   70.2933 prot_pool → prot_Q9UBL6  (extracellular)
   Genes: CPNE7

3026. draw_prot_Q9UBM1
   22.1337 prot_pool → prot_Q9UBM1  (extracellular)
   Genes: PEMT

3027. draw_prot_Q9UBM7
   54.4888 prot_pool → prot_Q9UBM7  (extracellular)
   Genes: DHCR7

3028. draw_prot_Q9UBP0
   67.1967 prot_pool → prot_Q9UBP0  (extracellular)
   Genes: SPAST

3029. draw_prot_Q9UBQ0
   20.5055 prot_pool → prot_Q9UBQ0  (extracellular)
   Genes: VPS29

3030. draw_prot_Q9UBQ6
   37.4654 prot_pool → prot_Q9UBQ6  (extracellular)
   Genes: EXTL2

3031. draw_prot_Q9UBQ7
   35.668 prot_pool → prot_Q9UBQ7  (extracellular)
   Genes: GRHPR

3032. draw_prot_Q9UBR2
   33.8676 prot_pool → prot_Q9UBR2  (extracellular)
   Genes: CTSZ

3033. (No4) (HMR_5261No4)
   pmet_HMR_5261 [lysosome] + 4.56871e-05 prot_Q9UBR2 [extracellular] → 211 ADP [lysosome] + 34 alanine [lysosome] + 16 arginine [lysosome] + 19 asparagine [lysosome] + 25 aspartate [lysosome] + 3 cysteine [lysosome] + 29 glutamate [lysosome] + 17 glutamine [lysosome] + 16 glycine [lysosome] + 9 histidine [lysosome] + 20 isoleucine [lysosome] + 59 leucine [lysosome] + 26 lysine [lysosome] + 14 methionine [lysosome] + 25 phenylalanine [lysosome] + 211 Pi [lysosome] + 16 proline [lysosome] + 30 serine [lysosome] + 29 threonine [lysosome] + 3 tryptophan [lysosome] + 9 tyrosine [lysosome] + 24 valine [lysosome]
   Genes: CTSZ

3034. (No4) (HMR_5263No4)
   4.56871e-05 prot_Q9UBR2 [extracellular] + pmet_HMR_5263 [lysosome] → 209 ADP [lysosome] + 26 alanine [lysosome] + 7 arginine [lysosome] + 19 asparagine [lysosome] + 24 aspartate [lysosome] + 3 cysteine [lysosome] + 32 glutamate [lysosome] + 18 glutamine [lysosome] + 24 glycine [lysosome] + 13 histidine [lysosome] + 20 isoleucine [lysosome] + 51 leucine [lysosome] + 34 lysine [lysosome] + 10 methionine [lysosome] + 27 phenylalanine [lysosome] + 209 Pi [lysosome] + 19 proline [lysosome] + 25 serine [lysosome] + 30 threonine [lysosome] + 3 tryptophan [lysosome] + 6 tyrosine [lysosome] + 27 valine [lysosome]
   Genes: CTSZ

3035. (No4) (HMR_5274No4)
   4.56871e-05 prot_Q9UBR2 [extracellular] + pmet_HMR_5274 [lysosome] → 203 ADP [lysosome] + 30 alanine [lysosome] + 9 arginine [lysosome] + 21 asparagine [lysosome] + 25 aspartate [lysosome] + 12 cysteine [lysosome] + 25 glutamate [lysosome] + 17 glutamine [lysosome] + 31 glycine [lysosome] + 13 histidine [lysosome] + 18 isoleucine [lysosome] + 31 leucine [lysosome] + 35 lysine [lysosome] + 5 methionine [lysosome] + 8 phenylalanine [lysosome] + 203 Pi [lysosome] + 21 proline [lysosome] + 18 serine [lysosome] + 22 threonine [lysosome] + 8 tryptophan [lysosome] + 21 tyrosine [lysosome] + 36 valine [lysosome]
   Genes: CTSZ

3036. (No4) (HMR_5282No4)
   4.56871e-05 prot_Q9UBR2 [extracellular] + pmet_HMR_5282 [lysosome] → 158 ADP [lysosome] + 39 alanine [lysosome] + 34 arginine [lysosome] + asparagine [lysosome] + 11 aspartate [lysosome] + 2 cysteine [lysosome] + 40 glutamate [lysosome] + 32 glutamine [lysosome] + 18 glycine [lysosome] + 2 histidine [lysosome] + 2 isoleucine [lysosome] + 41 leucine [lysosome] + 13 lysine [lysosome] + 8 methionine [lysosome] + 4 phenylalanine [lysosome] + 158 Pi [lysosome] + 8 proline [lysosome] + 14 serine [lysosome] + 12 threonine [lysosome] + 8 tryptophan [lysosome] + 4 tyrosine [lysosome] + 24 valine [lysosome]
   Genes: CTSZ

3037. (No4) (HMR_5284No4)
   4.56871e-05 prot_Q9UBR2 [extracellular] + pmet_HMR_5284 [lysosome] → 133 ADP [lysosome] + 23 alanine [lysosome] + 17 arginine [lysosome] + 5 asparagine [lysosome] + 16 aspartate [lysosome] + 30 glutamate [lysosome] + 19 glutamine [lysosome] + 11 glycine [lysosome] + 6 histidine [lysosome] + 41 leucine [lysosome] + 22 lysine [lysosome] + 4 methionine [lysosome] + 8 phenylalanine [lysosome] + 133 Pi [lysosome] + 10 proline [lysosome] + 16 serine [lysosome] + 12 threonine [lysosome] + 5 tryptophan [lysosome] + 7 tyrosine [lysosome] + 15 valine [lysosome]
   Genes: CTSZ

3038. draw_prot_Q9UBS0
   53.4548 prot_pool → prot_Q9UBS0  (extracellular)
   Genes: RPS6KB2

3039. draw_prot_Q9UBT6
   98.8076 prot_pool → prot_Q9UBT6  (extracellular)
   Genes: POLK

3040. draw_prot_Q9UBV7
   37.4055 prot_pool → prot_Q9UBV7  (extracellular)
   Genes: B4GALT7

3041. draw_prot_Q9UBX1
   53.3655 prot_pool → prot_Q9UBX1  (extracellular)
   Genes: CTSF

3042. (No16) (HMR_5261No16)
   pmet_HMR_5261 [lysosome] + 9.57854e-05 prot_Q9UBX1 [extracellular] → 211 ADP [lysosome] + 34 alanine [lysosome] + 16 arginine [lysosome] + 19 asparagine [lysosome] + 25 aspartate [lysosome] + 3 cysteine [lysosome] + 29 glutamate [lysosome] + 17 glutamine [lysosome] + 16 glycine [lysosome] + 9 histidine [lysosome] + 20 isoleucine [lysosome] + 59 leucine [lysosome] + 26 lysine [lysosome] + 14 methionine [lysosome] + 25 phenylalanine [lysosome] + 211 Pi [lysosome] + 16 proline [lysosome] + 30 serine [lysosome] + 29 threonine [lysosome] + 3 tryptophan [lysosome] + 9 tyrosine [lysosome] + 24 valine [lysosome]
   Genes: CTSF

3043. (No16) (HMR_5263No16)
   9.57854e-05 prot_Q9UBX1 [extracellular] + pmet_HMR_5263 [lysosome] → 209 ADP [lysosome] + 26 alanine [lysosome] + 7 arginine [lysosome] + 19 asparagine [lysosome] + 24 aspartate [lysosome] + 3 cysteine [lysosome] + 32 glutamate [lysosome] + 18 glutamine [lysosome] + 24 glycine [lysosome] + 13 histidine [lysosome] + 20 isoleucine [lysosome] + 51 leucine [lysosome] + 34 lysine [lysosome] + 10 methionine [lysosome] + 27 phenylalanine [lysosome] + 209 Pi [lysosome] + 19 proline [lysosome] + 25 serine [lysosome] + 30 threonine [lysosome] + 3 tryptophan [lysosome] + 6 tyrosine [lysosome] + 27 valine [lysosome]
   Genes: CTSF

3044. (No16) (HMR_5274No16)
   9.57854e-05 prot_Q9UBX1 [extracellular] + pmet_HMR_5274 [lysosome] → 203 ADP [lysosome] + 30 alanine [lysosome] + 9 arginine [lysosome] + 21 asparagine [lysosome] + 25 aspartate [lysosome] + 12 cysteine [lysosome] + 25 glutamate [lysosome] + 17 glutamine [lysosome] + 31 glycine [lysosome] + 13 histidine [lysosome] + 18 isoleucine [lysosome] + 31 leucine [lysosome] + 35 lysine [lysosome] + 5 methionine [lysosome] + 8 phenylalanine [lysosome] + 203 Pi [lysosome] + 21 proline [lysosome] + 18 serine [lysosome] + 22 threonine [lysosome] + 8 tryptophan [lysosome] + 21 tyrosine [lysosome] + 36 valine [lysosome]
   Genes: CTSF

3045. (No16) (HMR_5282No16)
   9.57854e-05 prot_Q9UBX1 [extracellular] + pmet_HMR_5282 [lysosome] → 158 ADP [lysosome] + 39 alanine [lysosome] + 34 arginine [lysosome] + asparagine [lysosome] + 11 aspartate [lysosome] + 2 cysteine [lysosome] + 40 glutamate [lysosome] + 32 glutamine [lysosome] + 18 glycine [lysosome] + 2 histidine [lysosome] + 2 isoleucine [lysosome] + 41 leucine [lysosome] + 13 lysine [lysosome] + 8 methionine [lysosome] + 4 phenylalanine [lysosome] + 158 Pi [lysosome] + 8 proline [lysosome] + 14 serine [lysosome] + 12 threonine [lysosome] + 8 tryptophan [lysosome] + 4 tyrosine [lysosome] + 24 valine [lysosome]
   Genes: CTSF

3046. (No16) (HMR_5284No16)
   9.57854e-05 prot_Q9UBX1 [extracellular] + pmet_HMR_5284 [lysosome] → 133 ADP [lysosome] + 23 alanine [lysosome] + 17 arginine [lysosome] + 5 asparagine [lysosome] + 16 aspartate [lysosome] + 30 glutamate [lysosome] + 19 glutamine [lysosome] + 11 glycine [lysosome] + 6 histidine [lysosome] + 41 leucine [lysosome] + 22 lysine [lysosome] + 4 methionine [lysosome] + 8 phenylalanine [lysosome] + 133 Pi [lysosome] + 10 proline [lysosome] + 16 serine [lysosome] + 12 threonine [lysosome] + 5 tryptophan [lysosome] + 7 tyrosine [lysosome] + 15 valine [lysosome]
   Genes: CTSF

3047. draw_prot_Q9UBX8
   44.9131 prot_pool → prot_Q9UBX8  (extracellular)
   Genes: B4GALT6

3048. draw_prot_Q9UD71
   22.9626 prot_pool → prot_Q9UD71  (extracellular)
   Genes: PPP1R1B

3049. draw_prot_Q9UDR5
   102.131 prot_pool → prot_Q9UDR5  (extracellular)
   Genes: AASS

3050. draw_prot_Q9UDW1
   7.30838 prot_pool → prot_Q9UDW1  (extracellular)
   Genes: UQCR10

3051. draw_prot_Q9UEE5
   46.5577 prot_pool → prot_Q9UEE5  (extracellular)
   Genes: STK17A

3052. draw_prot_Q9UEF7
   116.18 prot_pool → prot_Q9UEF7  (extracellular)
   Genes: KL

3053. draw_prot_Q9UEW8
   59.4736 prot_pool → prot_Q9UEW8  (extracellular)
   Genes: STK39

3054. draw_prot_Q9UF12
   58.8704 prot_pool → prot_Q9UF12  (extracellular)
   Genes: PRODH2

3055. draw_prot_Q9UG56
   46.6712 prot_pool → prot_Q9UG56  (extracellular)
   Genes: PISD

3056. draw_prot_Q9UGB7
   33.0092 prot_pool → prot_Q9UGB7  (extracellular)
   Genes: MIOX

3057. draw_prot_Q9UGJ0
   63.0658 prot_pool → prot_Q9UGJ0  (extracellular)
   Genes: PRKAG2

3058. draw_prot_Q9UGM6
   40.1462 prot_pool → prot_Q9UGM6  (extracellular)
   Genes: WARS2

3059. draw_prot_Q9UGP5
   63.4819 prot_pool → prot_Q9UGP5  (extracellular)
   Genes: POLL

3060. draw_prot_Q9UHD2
   83.6411 prot_pool → prot_Q9UHD2  (extracellular)
   Genes: TBK1

3061. draw_prot_Q9UHE5
   25.6189 prot_pool → prot_Q9UHE5  (extracellular)
   Genes: NAT8

3062. draw_prot_Q9UHG3
   56.6395 prot_pool → prot_Q9UHG3  (extracellular)
   Genes: PCYOX1

3063. draw_prot_Q9UHH9
   49.1853 prot_pool → prot_Q9UHH9  (extracellular)
   Genes: IP6K2

3064. draw_prot_Q9UHI6
   92.2398 prot_pool → prot_Q9UHI6  (extracellular)
   Genes: DDX20

3065. draw_prot_Q9UHK6
   42.3864 prot_pool → prot_Q9UHK6  (extracellular)
   Genes: AMACR

3066. (No24) (HMR_1066No24)
   4.56121e-06 prot_Q9UHK6 [extracellular] + pmet_HMR_1066 [cytosol] → 7,8-epoxy-(4Z,10Z)-hexadecadienoic acid [cytosol] + acetyl-CoA [cytosol] + AMP [cytosol] + H+ [cytosol] + H2O2 [cytosol] + NADH [cytosol] + PPi [cytosol]
   Genes: AMACR

3067. (No24) (HMR_1069No24)
   4.56121e-06 prot_Q9UHK6 [extracellular] + pmet_HMR_1069 [cytosol] → 10,11-epoxy-(4Z,7Z)-hexadecadienoic acid [cytosol] + acetyl-CoA [cytosol] + AMP [cytosol] + H+ [cytosol] + H2O2 [cytosol] + NADH [cytosol] + PPi [cytosol]
   Genes: AMACR

3068. draw_prot_Q9UHN1
   54.9105 prot_pool → prot_Q9UHN1  (extracellular)
   Genes: POLG2

3069. draw_prot_Q9UHQ9
   34.0946 prot_pool → prot_Q9UHQ9  (extracellular)
   Genes: CYB5R1

3070. draw_prot_Q9UHV8
   16.1184 prot_pool → prot_Q9UHV8  (extracellular)
   Genes: LGALS13

3071. draw_prot_Q9UHY7
   28.9323 prot_pool → prot_Q9UHY7  (extracellular)
   Genes: ENOPH1

3072. draw_prot_Q9UI09
   17.1142 prot_pool → prot_Q9UI09  (extracellular)
   Genes: NDUFA12

3073. draw_prot_Q9UI12
   55.8825 prot_pool → prot_Q9UI12  (extracellular)
   Genes: ATP6V1H

3074. draw_prot_Q9UI17
   96.8097 prot_pool → prot_Q9UI17  (extracellular)
   Genes: DMGDH

3075. draw_prot_Q9UI32
   66.3222 prot_pool → prot_Q9UI32  (extracellular)
   Genes: GLS2

3076. draw_prot_Q9UIJ5
   42.0212 prot_pool → prot_Q9UIJ5  (extracellular)
   Genes: ZDHHC2

3077. draw_prot_Q9UIJ7
   25.5652 prot_pool → prot_Q9UIJ7  (extracellular)
   Genes: AK3

3078. draw_prot_Q9UIK4
   42.8976 prot_pool → prot_Q9UIK4  (extracellular)
   Genes: DAPK2

3079. draw_prot_Q9UIY3
   33.8925 prot_pool → prot_Q9UIY3  (extracellular)
   Genes: RWDD2A

3080. draw_prot_Q9UJ14
   70.4665 prot_pool → prot_Q9UJ14  (extracellular)
   Genes: GGT7

3081. (No4) (HMR_4176No4)
   2.41546e-07 prot_Q9UJ14 + pmet_HMR_4176 → cys-gly + glutamate  (extracellular)
   Genes: GGT7

3082. (No3) (HMR_1084No3)
   2.41546e-07 prot_Q9UJ14 + pmet_HMR_1084 → 5-L-gamma-glutamyl + LTD4  (extracellular)
   Genes: GGT7

3083. (No4) (HMR_9571No4)
   2.41546e-07 prot_Q9UJ14 + pmet_HMR_9571 → glutamate + L-3-cyanoalanine  (extracellular)
   Genes: GGT7

3084. (No4) (HMR_9572No4)
   2.41546e-07 prot_Q9UJ14 + pmet_HMR_9572 → CO2 + gamma-glutamyl-3-aminopropiononitrile + H2O  (extracellular)
   Genes: GGT7

3085. draw_prot_Q9UJ37
   41.9389 prot_pool → prot_Q9UJ37  (extracellular)
   Genes: ST6GALNAC2

3086. draw_prot_Q9UJ70
   37.3754 prot_pool → prot_Q9UJ70  (extracellular)
   Genes: NAGK

3087. draw_prot_Q9UJ83
   63.728 prot_pool → prot_Q9UJ83  (extracellular)
   Genes: HACL1

3088. draw_prot_Q9UJA2
   32.5931 prot_pool → prot_Q9UJA2  (extracellular)
   Genes: CRLS1

3089. draw_prot_Q9UJA3
   93.6959 prot_pool → prot_Q9UJA3  (extracellular)
   Genes: MCM8

3090. draw_prot_Q9UJV9
   69.8371 prot_pool → prot_Q9UJV9  (extracellular)
   Genes: DDX41

3091. draw_prot_Q9UK32
   83.8712 prot_pool → prot_Q9UK32  (extracellular)
   Genes: RPS6KA6

3092. draw_prot_Q9UKE5
   154.942 prot_pool → prot_Q9UKE5  (extracellular)
   Genes: TNIK

3093. draw_prot_Q9UKG9
   70.1777 prot_pool → prot_Q9UKG9  (extracellular)
   Genes: CROT

3094. draw_prot_Q9UKI8
   86.6989 prot_pool → prot_Q9UKI8  (extracellular)
   Genes: TLK1

3095. draw_prot_Q9UKK9
   24.3273 prot_pool → prot_Q9UKK9  (extracellular)
   Genes: NUDT5

3096. draw_prot_Q9UKM7
   79.5791 prot_pool → prot_Q9UKM7  (extracellular)
   Genes: MAN1B1

3097. draw_prot_Q9UKU0
   77.7512 prot_pool → prot_Q9UKU0  (extracellular)
   Genes: ACSL6

3098. draw_prot_Q9UKU7
   45.0694 prot_pool → prot_Q9UKU7  (extracellular)
   Genes: ACAD8

3099. draw_prot_Q9UKX7
   50.1435 prot_pool → prot_Q9UKX7  (extracellular)
   Genes: NUP50

3100. draw_prot_Q9UL01
   109.772 prot_pool → prot_Q9UL01  (extracellular)
   Genes: DSE

3101. draw_prot_Q9UL12
   101.036 prot_pool → prot_Q9UL12  (extracellular)
   Genes: SARDH

3102. draw_prot_Q9UL54
   138.251 prot_pool → prot_Q9UL54  (extracellular)
   Genes: TAOK2

3103. draw_prot_Q9ULC5
   75.99 prot_pool → prot_Q9ULC5  (extracellular)
   Genes: ACSL5

3104. draw_prot_Q9ULC6
   74.6649 prot_pool → prot_Q9ULC6  (extracellular)
   Genes: PADI1

3105. draw_prot_Q9ULC8
   81.4424 prot_pool → prot_Q9ULC8  (extracellular)
   Genes: ZDHHC8

3106. draw_prot_Q9ULD0
   114.48 prot_pool → prot_Q9ULD0  (extracellular)
   Genes: OGDHL

3107. draw_prot_Q9ULG1
   176.752 prot_pool → prot_Q9ULG1  (extracellular)
   Genes: INO80

3108. draw_prot_Q9ULL4
   206.846 prot_pool → prot_Q9ULL4  (extracellular)
   Genes: PLXNB3

3109. draw_prot_Q9ULV0
   213.67 prot_pool → prot_Q9ULV0  (extracellular)
   Genes: MYO5B

3110. draw_prot_Q9ULW8
   74.7427 prot_pool → prot_Q9ULW8  (extracellular)
   Genes: PADI3

3111. draw_prot_Q9ULX7
   37.6673 prot_pool → prot_Q9ULX7  (extracellular)
   Genes: CA14

3112. (No4) (HMR_5407No4)
   pmet_HMR_5407 + 6.61376e-11 prot_Q9ULX7 → carbonate  (extracellular)
   Genes: CA14

3113. (reversible) (No4) (HMR_5407_REVNo4)
   6.61376e-11 prot_Q9ULX7 + pmet_HMR_5407_REV → CO2 + H2O  (extracellular)
   Genes: CA14

3114. draw_prot_Q9UM21
   61.5432 prot_pool → prot_Q9UM21  (extracellular)
   Genes: MGAT4A

3115. draw_prot_Q9UM73
   176.441 prot_pool → prot_Q9UM73  (extracellular)
   Genes: ALK

3116. draw_prot_Q9UMR5
   34.2251 prot_pool → prot_Q9UMR5  (extracellular)
   Genes: PPT2

3117. draw_prot_Q9UN42
   41.5971 prot_pool → prot_Q9UN42  (extracellular)
   Genes: ATP1B4

3118. draw_prot_Q9UN76
   72.1521 prot_pool → prot_Q9UN76  (extracellular)
   Genes: SLC6A14

3119. draw_prot_Q9UNA3
   39.4969 prot_pool → prot_Q9UNA3  (extracellular)
   Genes: A4GNT

3120. draw_prot_Q9UNA4
   83.0052 prot_pool → prot_Q9UNA4  (extracellular)
   Genes: POLI

3121. draw_prot_Q9UNH5
   66.5733 prot_pool → prot_Q9UNH5  (extracellular)
   Genes: CDC14A

3122. draw_prot_Q9UNI6
   37.6871 prot_pool → prot_Q9UNI6  (extracellular)
   Genes: DUSP12

3123. draw_prot_Q9UNK4
   16.5461 prot_pool → prot_Q9UNK4  (extracellular)
   Genes: PLA2G2D

3124. Phospholipase A2 (No2) (PLA2_2eNo2)
   1.32749e-08 prot_Q9UNK4 + pmet_PLA2_2e → H+ + 2-lysolecithin pool + R Total 2 Position  (extracellular)
   Genes: PLA2G2D

3125. draw_prot_Q9UNP4
   47.9893 prot_pool → prot_Q9UNP4  (extracellular)
   Genes: ST3GAL5

3126. draw_prot_Q9UNQ0
   72.3134 prot_pool → prot_Q9UNQ0  (extracellular)
   Genes: ABCG2

3127. draw_prot_Q9UNU6
   58.0679 prot_pool → prot_Q9UNU6  (extracellular)
   Genes: CYP8B1

3128. draw_prot_Q9UNW1
   55.0508 prot_pool → prot_Q9UNW1  (extracellular)
   Genes: MINPP1

3129. draw_prot_Q9UP65
   60.9381 prot_pool → prot_Q9UP65  (extracellular)
   Genes: PLA2G4C

3130. draw_prot_Q9UPE1
   62.0138 prot_pool → prot_Q9UPE1  (extracellular)
   Genes: SRPK3

3131. draw_prot_Q9UPQ8
   59.2673 prot_pool → prot_Q9UPQ8  (extracellular)
   Genes: DOLK

3132. draw_prot_Q9UPQ9
   194.001 prot_pool → prot_Q9UPQ9  (extracellular)
   Genes: TNRC6B

3133. draw_prot_Q9UPR0
   125.864 prot_pool → prot_Q9UPR0  (extracellular)
   Genes: PLCL2

3134. draw_prot_Q9UPS6
   212.802 prot_pool → prot_Q9UPS6  (extracellular)
   Genes: SETD1B

3135. draw_prot_Q9UPZ9
   71.4263 prot_pool → prot_Q9UPZ9  (extracellular)
   Genes: CILK1

3136. draw_prot_Q9UQ07
   48.0135 prot_pool → prot_Q9UQ07  (extracellular)
   Genes: MOK

3137. draw_prot_Q9UQ10
   36.3817 prot_pool → prot_Q9UQ10  (extracellular)
   Genes: DHDH

3138. draw_prot_Q9UQ16
   97.7454 prot_pool → prot_Q9UQ16  (extracellular)
   Genes: DNM3

3139. (No19) (HMR_4136No19)
   pmet_HMR_4136 + 0.00015873 prot_Q9UQ16 → GDP + Pi  (extracellular)
   Genes: DNM3

3140. draw_prot_Q9UQ49
   48.2516 prot_pool → prot_Q9UQ49  (extracellular)
   Genes: NEU3

3141. draw_prot_Q9UQ53
   63.1979 prot_pool → prot_Q9UQ53  (extracellular)
   Genes: MGAT4B

3142. draw_prot_Q9UQ88
   91.3606 prot_pool → prot_Q9UQ88  (extracellular)
   Genes: CDK11A

3143. draw_prot_Q9UQB9
   35.591 prot_pool → prot_Q9UQB9  (extracellular)
   Genes: AURKC

3144. draw_prot_Q9UQK1
   36.4451 prot_pool → prot_Q9UQK1  (extracellular)
   Genes: PPP1R3C

3145. draw_prot_Q9UQM7
   54.0871 prot_pool → prot_Q9UQM7  (extracellular)
   Genes: CAMK2A

3146. draw_prot_Q9Y216
   75.832 prot_pool → prot_Q9Y216  (extracellular)
   Genes: MTMR7

3147. draw_prot_Q9Y217
   71.9672 prot_pool → prot_Q9Y217  (extracellular)
   Genes: MTMR6

3148. draw_prot_Q9Y223
   79.2741 prot_pool → prot_Q9Y223  (extracellular)
   Genes: GNE

3149. draw_prot_Q9Y227
   70.2547 prot_pool → prot_Q9Y227  (extracellular)
   Genes: ENTPD4

3150. (No7) (HMR_4134No7)
   1.16713e-06 prot_Q9Y227 + pmet_HMR_4134 → GMP + Pi  (extracellular)
   Genes: ENTPD4

3151. (No7) (HMR_4060No7)
   1.16713e-06 prot_Q9Y227 + pmet_HMR_4060 → Pi + UMP  (extracellular)
   Genes: ENTPD4

3152. (No17) (HMR_4136No17)
   1.16713e-06 prot_Q9Y227 + pmet_HMR_4136 → GDP + Pi  (extracellular)
   Genes: ENTPD4

3153. (No7) (HMR_4342No7)
   1.16713e-06 prot_Q9Y227 + pmet_HMR_4342 → IMP + Pi  (extracellular)
   Genes: ENTPD4

3154. (No7) (HMR_8474No7)
   1.16713e-06 prot_Q9Y227 + pmet_HMR_8474 → AMP + 2 Pi  (extracellular)
   Genes: ENTPD4

3155. draw_prot_Q9Y230
   51.1561 prot_pool → prot_Q9Y230  (extracellular)
   Genes: RUVBL2

3156. draw_prot_Q9Y231
   42.0705 prot_pool → prot_Q9Y231  (extracellular)
   Genes: FUT9

3157. draw_prot_Q9Y233
   88.4116 prot_pool → prot_Q9Y233  (extracellular)
   Genes: ENSG00000112541

3158. draw_prot_Q9Y234
   42.4787 prot_pool → prot_Q9Y234  (extracellular)
   Genes: LIPT1

3159. draw_prot_Q9Y243
   55.7739 prot_pool → prot_Q9Y243  (extracellular)
   Genes: AKT3

3160. draw_prot_Q9Y251
   61.1482 prot_pool → prot_Q9Y251  (extracellular)
   Genes: HPSE

3161. draw_prot_Q9Y253
   78.4128 prot_pool → prot_Q9Y253  (extracellular)
   Genes: POLH

3162. draw_prot_Q9Y259
   45.271 prot_pool → prot_Q9Y259  (extracellular)
   Genes: CHKB

3163. draw_prot_Q9Y274
   38.2132 prot_pool → prot_Q9Y274  (extracellular)
   Genes: ST3GAL6

3164. draw_prot_Q9Y278
   41.5007 prot_pool → prot_Q9Y278  (extracellular)
   Genes: HS3ST2

3165. draw_prot_Q9Y285
   57.5631 prot_pool → prot_Q9Y285  (extracellular)
   Genes: FARSA

3166. draw_prot_Q9Y2A9
   42.5339 prot_pool → prot_Q9Y2A9  (extracellular)
   Genes: B3GNT3

3167. draw_prot_Q9Y2B2
   28.5311 prot_pool → prot_Q9Y2B2  (extracellular)
   Genes: PIGL

3168. draw_prot_Q9Y2C2
   47.6725 prot_pool → prot_Q9Y2C2  (extracellular)
   Genes: UST

3169. draw_prot_Q9Y2C3
   36.1888 prot_pool → prot_Q9Y2C3  (extracellular)
   Genes: B3GALT5

3170. draw_prot_Q9Y2D0
   36.4334 prot_pool → prot_Q9Y2D0  (extracellular)
   Genes: CA5B

3171. (No10) (HMR_5407No10)
   6.61376e-11 prot_Q9Y2D0 + pmet_HMR_5407 → carbonate  (extracellular)
   Genes: CA5B

3172. (reversible) (No10) (HMR_5407_REVNo10)
   6.61376e-11 prot_Q9Y2D0 + pmet_HMR_5407_REV → CO2 + H2O  (extracellular)
   Genes: CA5B

3173. draw_prot_Q9Y2E5
   113.978 prot_pool → prot_Q9Y2E5  (extracellular)
   Genes: MAN2B2

3174. draw_prot_Q9Y2G3
   134.188 prot_pool → prot_Q9Y2G3  (extracellular)
   Genes: ATP11B

3175. draw_prot_Q9Y2H1
   54.0022 prot_pool → prot_Q9Y2H1  (extracellular)
   Genes: STK38L

3176. draw_prot_Q9Y2H2
   128.406 prot_pool → prot_Q9Y2H2  (extracellular)
   Genes: INPP5F

3177. draw_prot_Q9Y2H9
   170.676 prot_pool → prot_Q9Y2H9  (extracellular)
   Genes: MAST1

3178. draw_prot_Q9Y2I7
   237.134 prot_pool → prot_Q9Y2I7  (extracellular)
   Genes: PIKFYVE

3179. draw_prot_Q9Y2J8
   75.5631 prot_pool → prot_Q9Y2J8  (extracellular)
   Genes: PADI2

3180. draw_prot_Q9Y2K2
   139.979 prot_pool → prot_Q9Y2K2  (extracellular)
   Genes: SIK3

3181. draw_prot_Q9Y2P4
   70.1108 prot_pool → prot_Q9Y2P4  (extracellular)
   Genes: SLC27A6

3182. draw_prot_Q9Y2P5
   75.3846 prot_pool → prot_Q9Y2P5  (extracellular)
   Genes: SLC27A5

3183. draw_prot_Q9Y2Q0
   131.368 prot_pool → prot_Q9Y2Q0  (extracellular)
   Genes: ATP8A1

3184. draw_prot_Q9Y2Q3
   25.4967 prot_pool → prot_Q9Y2Q3  (extracellular)
   Genes: GSTK1

3185. draw_prot_Q9Y2R2
   91.7039 prot_pool → prot_Q9Y2R2  (extracellular)
   Genes: PTPN22

3186. draw_prot_Q9Y2T3
   51.0024 prot_pool → prot_Q9Y2T3  (extracellular)
   Genes: GDA

3187. draw_prot_Q9Y2T4
   51.5145 prot_pool → prot_Q9Y2T4  (extracellular)
   Genes: PPP2R2C

3188. draw_prot_Q9Y2U5
   69.7404 prot_pool → prot_Q9Y2U5  (extracellular)
   Genes: MAP3K2

3189. draw_prot_Q9Y2Y1
   12.3359 prot_pool → prot_Q9Y2Y1  (extracellular)
   Genes: POLR3K

3190. draw_prot_Q9Y2Z4
   53.1985 prot_pool → prot_Q9Y2Z4  (extracellular)
   Genes: YARS2

3191. draw_prot_Q9Y2Z9
   50.8696 prot_pool → prot_Q9Y2Z9  (extracellular)
   Genes: COQ6

3192. draw_prot_Q9Y303
   43.7476 prot_pool → prot_Q9Y303  (extracellular)
   Genes: AMDHD2

3193. draw_prot_Q9Y305
   49.9013 prot_pool → prot_Q9Y305  (extracellular)
   Genes: ACOT9

3194. draw_prot_Q9Y315
   35.2304 prot_pool → prot_Q9Y315  (extracellular)
   Genes: DERA

3195. draw_prot_Q9Y371
   40.7959 prot_pool → prot_Q9Y371  (extracellular)
   Genes: SH3GLB1

3196. draw_prot_Q9Y397
   40.9152 prot_pool → prot_Q9Y397  (extracellular)
   Genes: ZDHHC9

3197. draw_prot_Q9Y3D8
   20.0612 prot_pool → prot_Q9Y3D8  (extracellular)
   Genes: AK6

3198. draw_prot_Q9Y3L3
   75.713 prot_pool → prot_Q9Y3L3  (extracellular)
   Genes: SH3BP1

3199. draw_prot_Q9Y3R4
   42.2534 prot_pool → prot_Q9Y3R4  (extracellular)
   Genes: NEU2

3200. draw_prot_Q9Y3S1
   242.675 prot_pool → prot_Q9Y3S1  (extracellular)
   Genes: WNK2

3201. draw_prot_Q9Y463
   69.1976 prot_pool → prot_Q9Y463  (extracellular)
   Genes: DYRK1B

3202. draw_prot_Q9Y487
   98.0812 prot_pool → prot_Q9Y487  (extracellular)
   Genes: ATP6V0A2

3203. draw_prot_Q9Y4B4
   162.768 prot_pool → prot_Q9Y4B4  (extracellular)
   Genes: RAD54L2

3204. draw_prot_Q9Y4C5
   57.8569 prot_pool → prot_Q9Y4C5  (extracellular)
   Genes: CHST2

3205. draw_prot_Q9Y4D2
   114.951 prot_pool → prot_Q9Y4D2  (extracellular)
   Genes: DAGLA

3206. (No6) (HMR_0003No6)
   pmet_HMR_0003 + 4.2735e-08 prot_Q9Y4D2 → 1-acylglycerol-chylomicron pool + fatty acid-chylomicron pool  (extracellular)
   Genes: DAGLA

3207. draw_prot_Q9Y4K0
   86.7239 prot_pool → prot_Q9Y4K0  (extracellular)
   Genes: LOXL2

3208. draw_prot_Q9Y4K4
   95.039 prot_pool → prot_Q9Y4K4  (extracellular)
   Genes: MAP4K5

3209. draw_prot_Q9Y4X1
   59.9255 prot_pool → prot_Q9Y4X1  (extracellular)
   Genes: UGT2A1

3210. draw_prot_Q9Y530
   17.0245 prot_pool → prot_Q9Y530  (extracellular)
   Genes: OARD1

3211. draw_prot_Q9Y535
   22.9176 prot_pool → prot_Q9Y535  (extracellular)
   Genes: POLR3H

3212. draw_prot_Q9Y572
   56.8868 prot_pool → prot_Q9Y572  (extracellular)
   Genes: RIPK3

3213. draw_prot_Q9Y5B0
   104.399 prot_pool → prot_Q9Y5B0  (extracellular)
   Genes: CTDP1

3214. draw_prot_Q9Y5B8
   42.4913 prot_pool → prot_Q9Y5B8  (extracellular)
   Genes: NME7

3215. draw_prot_Q9Y5K3
   41.9398 prot_pool → prot_Q9Y5K3  (extracellular)
   Genes: PCYT1B

3216. draw_prot_Q9Y5K8
   28.2625 prot_pool → prot_Q9Y5K8  (extracellular)
   Genes: ATP6V1D

3217. draw_prot_Q9Y5L3
   53.6651 prot_pool → prot_Q9Y5L3  (extracellular)
   Genes: ENTPD2

3218. (No1) (HMR_4134No1)
   0.0308642 prot_Q9Y5L3 + pmet_HMR_4134 → GMP + Pi  (extracellular)
   Genes: ENTPD2

3219. (No1) (HMR_4060No1)
   3.43359e-06 prot_Q9Y5L3 + pmet_HMR_4060 → Pi + UMP  (extracellular)
   Genes: ENTPD2

3220. (No1) (HMR_4136No1)
   0.0365497 prot_Q9Y5L3 + pmet_HMR_4136 → GDP + Pi  (extracellular)
   Genes: ENTPD2

3221. (No1) (HMR_4342No1)
   0.0173611 prot_Q9Y5L3 + pmet_HMR_4342 → IMP + Pi  (extracellular)
   Genes: ENTPD2

3222. (No1) (HMR_8474No1)
   0.00115741 prot_Q9Y5L3 + pmet_HMR_8474 → AMP + 2 Pi  (extracellular)
   Genes: ENTPD2

3223. draw_prot_Q9Y5L5
   6.90817 prot_pool → prot_Q9Y5L5  (extracellular)
   Genes: LENEP

3224. draw_prot_Q9Y5P4
   70.8341 prot_pool → prot_Q9Y5P4  (extracellular)
   Genes: CERT1

3225. draw_prot_Q9Y5P6
   39.8341 prot_pool → prot_Q9Y5P6  (extracellular)
   Genes: GMPPB

3226. draw_prot_Q9Y5P8
   65.0602 prot_pool → prot_Q9Y5P8  (extracellular)
   Genes: ENSG00000167393

3227. draw_prot_Q9Y5Q0
   51.1446 prot_pool → prot_Q9Y5Q0  (extracellular)
   Genes: FADS3

3228. draw_prot_Q9Y5S2
   194.314 prot_pool → prot_Q9Y5S2  (extracellular)
   Genes: CDC42BPB

3229. draw_prot_Q9Y5X9
   56.794 prot_pool → prot_Q9Y5X9  (extracellular)
   Genes: LIPG

3230. (No4) (HMR_0003No4)
   pmet_HMR_0003 + 3.10945e-08 prot_Q9Y5X9 → 1-acylglycerol-chylomicron pool + fatty acid-chylomicron pool  (extracellular)
   Genes: LIPG

3231. Lipase (No1) (LPSeNo1)
   3.10945e-08 prot_Q9Y5X9 + pmet_LPSe → H+ + 1,2-diacylglycerol-LD-TAG pool + R Total 3 Position  (extracellular)
   Genes: LIPG

3232. draw_prot_Q9Y5Z6
   37.9927 prot_pool → prot_Q9Y5Z6  (extracellular)
   Genes: B3GALT1

3233. draw_prot_Q9Y5Z9
   36.831 prot_pool → prot_Q9Y5Z9  (extracellular)
   Genes: UBIAD1

3234. draw_prot_Q9Y600
   55.0228 prot_pool → prot_Q9Y600  (extracellular)
   Genes: CSAD

3235. draw_prot_Q9Y616
   67.7661 prot_pool → prot_Q9Y616  (extracellular)
   Genes: IRAK3

3236. draw_prot_Q9Y617
   40.4223 prot_pool → prot_Q9Y617  (extracellular)
   Genes: PSAT1

3237. draw_prot_Q9Y662
   43.3239 prot_pool → prot_Q9Y662  (extracellular)
   Genes: HS3ST3B1

3238. draw_prot_Q9Y663
   44.8993 prot_pool → prot_Q9Y663  (extracellular)
   Genes: HS3ST3A1

3239. draw_prot_Q9Y672
   58.1801 prot_pool → prot_Q9Y672  (extracellular)
   Genes: ALG6

3240. draw_prot_Q9Y673
   36.9458 prot_pool → prot_Q9Y673  (extracellular)
   Genes: ALG5

3241. draw_prot_Q9Y6A2
   56.8205 prot_pool → prot_Q9Y6A2  (extracellular)
   Genes: CYP46A1

3242. draw_prot_Q9Y6A9
   11.8047 prot_pool → prot_Q9Y6A9  (extracellular)
   Genes: SPCS1

3243. draw_prot_Q9Y6E0
   49.3075 prot_pool → prot_Q9Y6E0  (extracellular)
   Genes: STK24

3244. draw_prot_Q9Y6J8
   35.8179 prot_pool → prot_Q9Y6J8  (extracellular)
   Genes: STYXL1

3245. draw_prot_Q9Y6K0
   46.5531 prot_pool → prot_Q9Y6K0  (extracellular)
   Genes: CEPT1

3246. draw_prot_Q9Y6K1
   101.857 prot_pool → prot_Q9Y6K1  (extracellular)
   Genes: DNMT3A

3247. draw_prot_Q9Y6K8
   63.3324 prot_pool → prot_Q9Y6K8  (extracellular)
   Genes: AK5

3248. draw_prot_Q9Y6M4
   51.388 prot_pool → prot_Q9Y6M4  (extracellular)
   Genes: CSNK1G3